One subsystem of Skeletal Muscle ['T1(81375)'] (ACabbia/tissueModels-distance), a genome-scale metabolic model of an organism or community that the file does not name: 3 reactions and 9 genes.
The model file names no subsystems; reactions are grouped by the subsystem or pathway that their identifiers have in BiGG, VMH, KEGG or MetaCyc, so a group may be only a fragment of its pathway.

1. acyl-CoA dehydrogenase (butanoyl-CoA), mitochondrial, EC 1.3.3.6, 1.3.8.1, 1.3.8.7
   butyryl-CoA(4-) + FAD -> crotonoyl-CoA(4-) + FADH2(2-)  (mitochondrion)
   Genes: HGNC:21497 or HGNC:21597 or HGNC:30211 or HGNC:87 or HGNC:89 or HGNC:90 or HGNC:91

2. 3-hydroxybutyryl-CoA dehydratase, mitochondrial, EC 4.2.1.55
   crotonoyl-CoA(4-) + H2O <-> (R)-3-hydroxybutanoyl-CoA(4-)  (mitochondrion)
   Genes: HGNC:23408

3. (R)-3-Hydroxybutanoate:NAD+ oxidoreductase, EC 1.1.1.30
   (R)-3-hydroxybutyrate + NAD(1-) <-> acetoacetate + H+ + NADH(2-)  (mitochondrion)
   Genes: HGNC:1027

Subsystem: Butanoate metabolism